Alternate Carbon Metabolism in an organism or community that the file does not name
Subsystem of SRR9220051.asm1 (Gibbons-Lab/2021_microbiome_course_data), a genome-scale metabolic model of an organism or community that the file does not name. It holds 211 reactions and 244 genes.
The model file names no subsystems; reactions are grouped by the subsystem or pathway that their identifiers have in BiGG, VMH, KEGG or MetaCyc, so a group may be only a fragment of its pathway.

reaction | equation | compartment | EC | gene rule | PMID
S-Propane-1,2-diol facilitated transport | (S)-Propane-1,2-diol [extracellular space] <=> (S)-Propane-1,2-diol [cytosol] | several | - | k141_5_29 | -
Lacaldehyde reductase (S-propane-1,2-diol forming) | H+ + L-Lactaldehyde + Nicotinamide adenine dinucleotide - reduced <=> (S)-Propane-1,2-diol + Nicotinamide adenine dinucleotide | cytosol | 1.1.1.77 | k141_238_15 or k141_272_77 | -
1,3-propanediol dehydrogenase | 3-Hydroxypropanal + H+ + Nicotinamide adenine dinucleotide phosphate - reduced <=> 1,3-Propanediol + Nicotinamide adenine dinucleotide phosphate | cytosol | - | k141_125_23 | -
2-dehydro-D-gluconate reductase (NADH) | 2-Dehydro-D-gluconate + H+ + Nicotinamide adenine dinucleotide - reduced => D-Gluconate + Nicotinamide adenine dinucleotide | cytosol | - | k141_12_17 | -
5-keto-D-gluconate 5-reductase | D-Gluconate + Nicotinamide adenine dinucleotide <=> 5-Dehydro-D-gluconate + H+ + Nicotinamide adenine dinucleotide - reduced | cytosol | - | k141_272_31 or k141_72_120 | -
5-dehydro-D-gluconate reductase | 5-Dehydro-D-gluconate + H+ + Nicotinamide adenine dinucleotide phosphate - reduced => D-Gluconate + Nicotinamide adenine dinucleotide phosphate | cytosol | 1.1.1.69 | k141_272_31 or k141_72_120 | -
Gluconokinase | ATP + D-Gluconate => 6-Phospho-D-gluconate + ADP + H+ | cytosol | 2.7.1.12 | k141_195_97 or k141_72_122 | -
Phosphogluconate phosphatase | 6-Phospho-D-gluconate + H2O => D-Gluconate + Phosphate | cytosol | - | k141_25_32 or k141_72_34 | -
L-idonate 5-dehydrogenase | 5-Dehydro-D-gluconate + H+ + Nicotinamide adenine dinucleotide - reduced <=> L-Idonate + Nicotinamide adenine dinucleotide | cytosol | 1.1.1.264, 1.1.1.366 | - | -
2-dehydro-D-gluconate reductase (NADPH) | 2-Dehydro-D-gluconate + H+ + Nicotinamide adenine dinucleotide phosphate - reduced => D-Gluconate + Nicotinamide adenine dinucleotide phosphate | cytosol | 1.1.1.215 | k141_12_17 | -
2hh24dd hydratase | 2-Hydroxyhepta-2-4-dienedioate + H2O => 2,4-Dihydroxyhept-2-enedioate | cytosol | - | k141_238_9 | -
2,4-dihydroxyhept-2-ene-1,7-dioic acid aldolase | 2,4-Dihydroxyhept-2-enedioate => Pyruvate + Succinic semialdehyde | cytosol | 4.1.2.52 | k141_101_60 | -
2-dehydro-3-deoxy-6-phosphogalactonate aldolase | 2-Dehydro-3-deoxy-D-galactonate 6-phosphate <=> Glyceraldehyde 3-phosphate + Pyruvate | cytosol | 4.1.2.21, 4.1.2.55 | k141_191_16 | -
Glyceraldehyde-3-phosphate phosphatase | Glyceraldehyde 3-phosphate + H2O => D-Glyceraldehyde + Phosphate | cytosol | - | k141_105_36 | -
Alcohol dehydrogenase (glycerol) | D-Glyceraldehyde + H+ + Nicotinamide adenine dinucleotide - reduced <=> Glycerol + Nicotinamide adenine dinucleotide | cytosol | 1.1.1.21, 1.1.1.72 | k141_114_14 or k141_125_23 or k141_139_22 or k141_144_10 or k141_227_11 or k141_227_13 or k141_238_15 or k141_273_24 | -
Glycerol dehydrogenase | Glycerol + Nicotinamide adenine dinucleotide => Dihydroxyacetone + H+ + Nicotinamide adenine dinucleotide - reduced | cytosol | 1.1.1.6 | k141_188_28 or k141_195_168 or k141_5_51 | -
Dihydroxyacetone phosphotransferase | Dihydroxyacetone + Phosphoenolpyruvate => Dihydroxyacetone phosphate + Pyruvate | cytosol | 2.7.1.121 | (k141_90_16 and k141_90_17) or (k141_276_13 and k141_90_16 and k141_90_17) or (k141_276_12 and k141_276_13 and k141_90_16 and k141_90_17 and k141_90_18) | -
Alkaline phosphatase | Dihydroxyacetone phosphate + H2O => Dihydroxyacetone + Phosphate | cytosol | 3.1.3.1, 3.1.3.2 | k141_238_35 or k141_72_34 | -
L-fuculose 1-phosphate aldolase | L-Fuculose 1-phosphate <=> Dihydroxyacetone phosphate + L-Lactaldehyde | cytosol | 4.1.2.17 | k141_272_76 or k141_46_6 or k141_72_80 | -
Glycerol-3-phosphate dehydrogenase (NADP) | Glycerol 3-phosphate + Nicotinamide adenine dinucleotide phosphate <=> Dihydroxyacetone phosphate + H+ + Nicotinamide adenine dinucleotide phosphate - reduced | cytosol | 1.1.1.94 | k141_265_55 | -
Rhamnulose-1-phosphate aldolase | L-Rhamnulose 1-phosphate <=> Dihydroxyacetone phosphate + L-Lactaldehyde | cytosol | 4.1.2.19 | k141_5_3 or k141_5_5 | -
Tagatose-bisphosphate aldolase | D-Tagatose 1,6-biphosphate <=> Dihydroxyacetone phosphate + Glyceraldehyde 3-phosphate | cytosol | 4.1.2.40 | k141_84_41 or (k141_124_2 and k141_124_3) or (k141_124_2 and k141_139_13) or (k141_139_13 and k141_84_34) or (k141_84_34 and k141_84_41) | -
Lactaldehyde dehydrogenase | H2O + L-Lactaldehyde + Nicotinamide adenine dinucleotide => 2 H+ + L-Lactate + Nicotinamide adenine dinucleotide - reduced | cytosol | 1.2.1.22 | k141_110_12 or k141_227_13 or k141_260_51 or k141_4_9 | -
Lacaldehyde reductase (S-propane-1,2-diol forming) | H+ + L-Lactaldehyde + Nicotinamide adenine dinucleotide phosphate - reduced => (S)-Propane-1,2-diol + Nicotinamide adenine dinucleotide phosphate | cytosol | - | k141_184_5 | -
Methylisocitrate lyase | Methylisocitrate <=> Pyruvate + Succinate | cytosol | 4.1.3.30 | k141_47_13 | -
3-oxoacid CoA-transferase (Succinyl-CoA: 3-methylbutanoate) | 3-Methylbutanoic acid + Succinyl-CoA <=> Isovaleryl-CoA + Succinate | cytosol | - | k141_121_4 | -
3-Methylbutanoyl-CoA:(acceptor) 2,3-oxidoreductase | Flavin adenine dinucleotide oxidized + Isovaleryl-CoA <=> 3-Methylbut-2-enoyl-CoA + Flavin adenine dinucleotide reduced | cytosol | 1.3.8.4, 1.3.8.7, 1.3.99.10 | k141_274_72 | -
Propanoyl-CoA: succinate CoA-transferase | Propanoyl-CoA + Succinate => Propionate (n-C3:0) + Succinyl-CoA | cytosol | 2.8.3.1 | k141_121_4 | -
Acetate-CoA ligase (ADP-forming) | ATP + Coenzyme A + Propionate (n-C3:0) => ADP + Phosphate + Propanoyl-CoA | cytosol | 6.2.1.13 | k141_46_135 | -
2-methylcitrate synthase | H2O + Oxaloacetate + Propanoyl-CoA => 2-Methylcitrate + Coenzyme A + H+ | cytosol | 2.3.3.5 | k141_138_35 | -
2-methylcitrate dehydratase | 2-Methylcitrate => Cis-2-Methylaconitate + H2O | cytosol | 4.2.1.79 | - | -
2-methylisocitrate dehydratase | Cis-2-Methylaconitate + H2O <=> Methylisocitrate | cytosol | 4.2.1.99 | k141_100_23 or k141_260_22 or k141_263_19 | -
Propanoyl-CoA:NADP+ 2-oxidoreductase | Nicotinamide adenine dinucleotide phosphate + Propanoyl-CoA <=> H+ + Nicotinamide adenine dinucleotide phosphate - reduced + Propenoyl-CoA | cytosol | 1.3.1.-, 1.3.1.84 | k141_139_22 | -
Phosphate acetyltransferase | Phosphate + Propanoyl-CoA => Coenzyme A + Propanoyl phosphate | cytosol | 2.3.1.222, 2.3.1.8 | k141_101_110 or k141_110_4 or k141_134_4 | -
Propionate kinase | ADP + Propanoyl phosphate <=> ATP + Propionate (n-C3:0) | cytosol | 2.7.2.15 | k141_101_109 or k141_105_203 or k141_110_9 or k141_84_20 | -
Methylmalonyl-CoA mutase | Succinyl-CoA => (S)-Methylmalonyl-CoA | cytosol | - | k141_121_7 | -
Methylmalonyl-CoA decarboxylase | H+ + (S)-Methylmalonyl-CoA => CO2 + Propanoyl-CoA | cytosol | 4.1.1.41, 4.1.1.9 | k141_121_5 | -
Methylmalonyl-CoA epimerase | (R)-Methylmalonyl-CoA <=> (S)-Methylmalonyl-CoA | cytosol | 5.1.99.1 | - | -
Methylmalonyl-CoA mutase | Succinyl-CoA => (R)-Methylmalonyl-CoA | cytosol | 5.4.99.2 | k141_121_7 | -
Glycerol kinase | ATP + Glycerol => ADP + Glycerol 3-phosphate + H+ | cytosol | 2.7.1.30 | k141_272_73 or k141_5_28 or k141_72_122 | -
Glycerol-3-phosphatase | Glycerol 3-phosphate + H2O => Glycerol + Phosphate | cytosol | 3.1.3.2, 3.1.3.21 | k141_100_76 or k141_101_106 or k141_250_29 | -
3-hydroxycinnamate hydroxylase | 3-hydroxycinnamic acid + H+ + Nicotinamide adenine dinucleotide - reduced + O2 => 2,3-dihydroxicinnamic acid + H2O + Nicotinamide adenine dinucleotide | cytosol | 1.14.13.127 | k141_238_6 | -
2,3-dihydroxycinnamate 1,2-dioxygenase | 2,3-dihydroxicinnamic acid + O2 => H+ + 2-hydroxy-6-ketononatrienedioate | cytosol | 1.13.11.16 | k141_238_7 | -
2-hydroxy-6-ketononotrienedioate hydrolase | H2O + 2-hydroxy-6-ketononatrienedioate => Fumarate + H+ + 2-Oxopent-4-enoate | cytosol | 3.7.1.14 | k141_238_8 | -
2-oxopent-4-enoate hydratase | H2O + 2-Oxopent-4-enoate => 4-Hydroxy-2-oxopentanoate | cytosol | 4.2.1.80 | k141_238_9 | -
4-hydroxy-2-oxopentanoate aldolase | 4-Hydroxy-2-oxopentanoate => Acetaldehyde + Pyruvate | cytosol | 4.1.2.n4, 4.1.3.39 | k141_238_11 | -
Aldehyde dehydrogenase (acetaldehyde, NAD) | Acetaldehyde + H2O + Nicotinamide adenine dinucleotide => Acetate + 2 H+ + Nicotinamide adenine dinucleotide - reduced | cytosol | 1.2.1.3, 1.2.1.5 | k141_105_55 or k141_110_12 or k141_227_13 or k141_260_51 or k141_276_42 or k141_72_4 | -
Aldehyde dehydrogenase (acetaldehyde, NADP) | Acetaldehyde + H2O + Nicotinamide adenine dinucleotide phosphate => Acetate + 2 H+ + Nicotinamide adenine dinucleotide phosphate - reduced | cytosol | 1.2.1.-, 1.2.1.4, 1.2.1.5 | k141_110_12 or k141_125_17 or k141_125_23 or k141_184_5 or k141_227_13 or k141_247_15 or k141_260_51 | -
3-(3-hydroxy-phenyl)propionate hydroxylase | 3-(3-hydroxy-phenyl)propionate + H+ + Nicotinamide adenine dinucleotide - reduced + O2 => 3-(2,3-Dihydroxyphenyl)propanoate + H2O + Nicotinamide adenine dinucleotide | cytosol | 1.14.13.127 | k141_238_6 | -
2,3-dihydroxypheylpropionate 1,2-dioxygenase | 3-(2,3-Dihydroxyphenyl)propanoate + O2 => H+ + 2-Hydroxy-6-oxonona-2,4-diene-1,9-dioate | cytosol | 1.13.11.16 | k141_238_7 | -
2-hydroxy-6-ketonona-2,4-dienedioic acid hydrolase | H2O + 2-Hydroxy-6-oxonona-2,4-diene-1,9-dioate => H+ + 2-Oxopent-4-enoate + Succinate | cytosol | 3.7.1.14 | k141_238_8 | -
Alpha-amylase | 1,4-alpha-D-glucan => Maltohexaose | cytosol | - | k141_105_229 | -
Amylomaltase (maltohexaose) | Maltose + Maltohexaose => D-Glucose + Maltoheptaose | cytosol | 2.4.1.25 | k141_195_74 | -
Xylose isomerase | D-Glucose <=> D-Fructose | cytosol | 5.3.1.5 | k141_12_31 | -
Hexokinase (D-fructose:ATP) | ATP + D-Fructose => ADP + D-Fructose 6-phosphate + H+ | cytosol | 2.7.1.1, 2.7.1.4 | k141_105_81 or k141_139_17 or k141_238_46 or k141_267_6 | -
Allulose 6-phosphate epimerase | Allulose 6-phosphate <=> D-Fructose 6-phosphate | cytosol | 5.1.3.- | k141_46_116 | -
D-fructose 6-phosphate phosphatase | D-Fructose 6-phosphate + H2O => D-Fructose + Phosphate | cytosol | - | k141_100_76 or k141_101_106 or k141_191_12 or k141_72_34 or k141_86_58 | -
Mannitol-1-phosphate 5-dehydrogenase | D-Mannitol 1-phosphate + Nicotinamide adenine dinucleotide <=> D-Fructose 6-phosphate + H+ + Nicotinamide adenine dinucleotide - reduced | cytosol | 1.1.1.17 | k141_227_4 | -
Mannose-6-phosphate isomerase | D-Mannose 6-phosphate <=> D-Fructose 6-phosphate | cytosol | 5.3.1.8 | k141_180_44 or k141_182_2 | -
Sorbitol-6-phosphate dehydrogenase | Nicotinamide adenine dinucleotide + D-Sorbitol 6-phosphate <=> D-Fructose 6-phosphate + H+ + Nicotinamide adenine dinucleotide - reduced | cytosol | 1.1.1.140 | k141_72_44 | -
Maltodextrin glucosidase (maltoheptaose) | H2O + Maltoheptaose => D-Glucose + Maltohexaose | cytosol | 3.2.1.20 | k141_100_72 or k141_213_12 or k141_245_13 | -
Maltodextrin glucosidase (maltohexaose) | H2O + Maltohexaose => D-Glucose + Maltopentaose | cytosol | 3.2.1.20 | k141_100_72 or k141_213_12 or k141_245_13 | -
Amylomaltase (maltopentaose) | Maltose + Maltopentaose => D-Glucose + Maltohexaose | cytosol | 2.4.1.25 | k141_195_74 | -
Maltodextrin phosphorylase (maltohexaose) | Maltohexaose + Phosphate <=> D-Glucose 1-phosphate + Maltopentaose | cytosol | 2.4.1.1 | k141_195_75 | -
Maltodextrin phosphorylase (maltopentaose) | Maltopentaose + Phosphate <=> D-Glucose 1-phosphate + Maltotetraose | cytosol | 2.4.1.1 | k141_195_75 | -
Maltodextrin phosphorylase (maltoheptaose) | Maltoheptaose + Phosphate <=> D-Glucose 1-phosphate + Maltohexaose | cytosol | 2.4.1.1 | k141_195_75 | -
Phosphoglucomutase | D-Glucose 1-phosphate <=> D-Glucose 6-phosphate | cytosol | 5.4.2.2, 5.4.2.5, 5.4.2.8 | k141_180_45 or k141_195_169 or k141_250_42 or k141_260_63 or k141_265_51 or k141_72_34 or k141_77_47 | -
Fructoselysine phosphate deglycase | Fructoselysine Phosphate + H2O <=> D-Glucose 6-phosphate + L-Lysine | cytosol | - | - | -
Alpha,alpha-trehalose-phosphate synthase (UDP-forming) | D-Glucose 6-phosphate + UDPglucose => H+ + Alpha,alpha'-Trehalose 6-phosphate + UDP | cytosol | 2.4.1.15 | k141_105_202 | -
Trehalose-6-phosphate hydrolase | H2O + Alpha,alpha'-Trehalose 6-phosphate => D-Glucose 6-phosphate + D-Glucose | cytosol | 3.2.1.122, 3.2.1.93 | k141_213_12 | -
Trehalose-phosphatase | H2O + Alpha,alpha'-Trehalose 6-phosphate => Phosphate + Trehalose | cytosol | 3.1.3.12 | k141_105_202 or k141_105_203 or k141_260_62 or k141_84_20 | -
Maltose trehalose isomerase | Trehalose <=> Maltose | cytosol | 5.4.99.16 | k141_213_12 or k141_227_34 | -
Amylomaltase (maltotriose) | Maltose + Maltotriose => D-Glucose + Maltotetraose | cytosol | 2.4.1.25 | k141_195_74 | -
Amylomaltase (maltotetraose) | Maltose + Maltotetraose => D-Glucose + Maltopentaose | cytosol | 2.4.1.25 | k141_195_74 | -
Maltodextrin glucosidase (maltopentaose) | H2O + Maltopentaose => D-Glucose + Maltotetraose | cytosol | 3.2.1.20, 3.2.1.74 | k141_100_72 or k141_213_12 or k141_245_13 | -
Maltodextrin glucosidase (maltotetraose) | H2O + Maltotetraose => D-Glucose + Maltotriose | cytosol | - | k141_100_72 or k141_213_12 or k141_245_13 | -
Maltodextrin glucosidase (maltotriose) | H2O + Maltotriose => D-Glucose + Maltose | cytosol | 3.2.1.20 | k141_100_72 or k141_213_12 or k141_245_13 | -
Alpha,alpha-trehalase | H2O + Trehalose => 2 D-Glucose | cytosol | 3.2.1.28 | k141_161_3 or k141_90_19 | -
TREP | Phosphate + Trehalose => D-Glucose 1-phosphate + D-Glucose | cytosol | - | k141_260_62 | -
UDPglucose--hexose-1-phosphate uridylyltransferase | Alpha-D-Galactose 1-phosphate + UDPglucose <=> D-Glucose 1-phosphate + UDPgalactose | cytosol | 2.7.7.12 | k141_100_9 | -
UDPglucose 4-epimerase | UDPglucose <=> UDPgalactose | cytosol | 5.1.3.2 | k141_100_10 or k141_180_52 or k141_265_45 | -
Alpha-amylase (periplasm) | 1,4-alpha-D-glucan => Maltohexaose | periplasm | - | k141_227_34 | -
Arbutin 6-phosphate glucohydrolase | Arbutin 6-phosphate + H2O => D-Glucose 6-phosphate + Hydroquinone | cytosol | 3.2.1.86 | k141_105_43 or k141_121_24 or k141_72_55 or k141_92_24 or (k141_105_43 and k141_121_24) | -
N-acetylmuramate 6-phosphate hydrolase | N-acetylmuramate 6-phosphate + H2O => N-Acetyl-D-glucosamine 6-phosphate + D-Lactate | cytosol | 4.2.1.126 | k141_276_24 | -
N-acetylglucosamine-6-phosphate deacetylase | N-Acetyl-D-glucosamine 6-phosphate + H2O => Acetate + D-Glucosamine 6-phosphate | cytosol | 3.5.1.25 | k141_250_31 or k141_84_39 | -
Glucosamine-6-phosphate deaminase | D-Glucosamine 6-phosphate + H2O => D-Fructose 6-phosphate + Ammonium | cytosol | 3.5.99.6 | k141_250_32 or k141_77_76 | -
N-acetylmannosamine 6-phosphate epimerase | N-Acetyl-D-mannosamine 6-phosphate <=> N-Acetyl-D-glucosamine 6-phosphate | cytosol | 5.1.3.9 | k141_77_5 | -
N-Acetylneuraminate lyase | N-Acetylneuraminate => N-Acetyl-D-mannosamine + Pyruvate | cytosol | 4.1.3.3 | k141_77_3 | -
N-acetyl-D-mannosamine kinase | N-Acetyl-D-mannosamine + ATP => N-Acetyl-D-mannosamine 6-phosphate + ADP + H+ | cytosol | 2.7.1.60 | k141_77_6 | -
Adenosine hydrolase | Adenosine + H2O => Adenine + D-Ribose | cytosol | 3.2.2.1, 3.2.2.7, 3.2.2.8 | k141_190_30 or k141_250_15 or k141_274_81 | -
Ribokinase | ATP + D-Ribose => ADP + H+ + Alpha-D-Ribose 5-phosphate | cytosol | 2.7.1.15 | k141_198_26 or k141_71_6 | -
Phosphopentomutase | Alpha-D-Ribose 1-phosphate <=> Alpha-D-Ribose 5-phosphate | cytosol | 5.4.2.2, 5.4.2.7 | k141_137_29 or k141_180_45 or k141_195_37 or k141_77_47 | -
Ribose 5-phosphate phosphatase | H2O + Alpha-D-Ribose 5-phosphate => Phosphate + D-Ribose | cytosol | - | k141_100_76 or k141_101_106 or k141_191_12 or k141_250_29 or k141_72_34 | -
Alcohol dehydrogenase (butanol) | Butanol + Nicotinamide adenine dinucleotide <=> Butanal + H+ + Nicotinamide adenine dinucleotide - reduced | cytosol | 1.1.1.- | k141_114_14 or k141_227_11 | -
Aldehyde dehydrogenase (butanal, NAD) | Butanal + H2O + Nicotinamide adenine dinucleotide => Butyrate (n-C4:0) + 2 H+ + Nicotinamide adenine dinucleotide - reduced | cytosol | - | k141_260_51 | -
Acetyl-CoA:butyrate-CoA transferase | Acetyl-CoA + Butyrate (n-C4:0) => Acetate + Butanoyl-CoA | cytosol | 2.8.3.8 | k141_101_31 and k141_101_32 | -
Aldehyde dehydrogenase (phenylacetaldehyde, NAD) | H2O + Nicotinamide adenine dinucleotide + Phenylacetaldehyde <=> 2 H+ + Nicotinamide adenine dinucleotide - reduced + Phenylacetic acid | cytosol | 1.2.1.39, 1.2.1.5 | k141_110_12 or k141_227_13 or k141_260_51 or k141_4_33 | -
Aldehyde dehydrogenase (propanal, NADP) | H2O + Nicotinamide adenine dinucleotide phosphate + Propanal => 2 H+ + Nicotinamide adenine dinucleotide phosphate - reduced + Propionate (n-C3:0) | cytosol | - | k141_125_23 or k141_184_5 or k141_227_13 | -
Allose kinase | D-Allose + ATP => ADP + D-Allose 6-phosphate + H+ | cytosol | 2.7.1.55 | k141_46_117 | -
Allose 6-phosphate isomerase | D-Allose 6-phosphate <=> Allulose 6-phosphate | cytosol | 5.3.1.6 | k141_46_110 | -
Allantoate amidohydrolase | Allantoate + 2 H2O + 2 H+ => CO2 + 2 Ammonium + (-)-Ureidoglycolate | cytosol | 3.5.3.9 | k141_108_17 or k141_108_18 | -
Altronate hydrolase | D-Altronate => 2-Dehydro-3-deoxy-D-gluconate + H2O | cytosol | 4.2.1.7 | k141_219_7 | -
2-dehydro-3-deoxygluconokinase | 2-Dehydro-3-deoxy-D-gluconate + ATP => 2-Dehydro-3-deoxy-D-gluconate 6-phosphate + ADP + H+ | cytosol | 2.7.1.178, 2.7.1.45 | k141_251_3 or k141_267_6 or k141_71_6 | -
L-fucose isomerase | D Arabinose <=> D-Ribulose | cytosol | 5.3.1.3 | k141_272_74 | -
L-arabinose isomerase | L-Arabinose <=> L-Ribulose | cytosol | 5.3.1.4, 5.3.1.5 | k141_274_49 | -
L-ribulokinase (L-ribulose) | ATP + L-Ribulose => ADP + H+ + L-Ribulose 5-phosphate | cytosol | 2.7.1.16 | k141_272_73 or k141_274_48 | -
L-ribulose-phosphate 4-epimerase | L-Ribulose 5-phosphate <=> D-Xylulose 5-phosphate | cytosol | 5.1.3.4 | k141_195_43 or k141_227_22 or k141_274_50 or k141_46_6 | -
L-ascorbate 6-phosphate lactonase | L-ascorbate-6-phosphate + H2O => 3-keto-L-gulonate-6-phosphate + H+ | cytosol | 3.1.1.- | k141_46_12 | -
3-keto-L-gulonate 6-phosphate decarboxylase | 3-keto-L-gulonate-6-phosphate + H+ => CO2 + L-Xylulose 5-phosphate | cytosol | 4.1.1.85 | k141_227_24 or k141_46_8 | -
L-xylulose 5-phosphate 3-epimerase | L-Xylulose 5-phosphate => L-Ribulose 5-phosphate | cytosol | 5.-.-.-, 5.1.3.22 | k141_227_23 or k141_46_7 | -
6-phospho-beta-glucosidase | 6-Phospho-beta-D-glucosyl-(1,4)-D-glucose + H2O => D-Glucose 6-phosphate + D-Glucose | cytosol | - | k141_105_43 or k141_121_24 or k141_72_55 or k141_92_24 | -
3,5-cyclic-nucleotide phosphodiesterase | Cyclic diguanosine monophosphate + H2O => 5-Phosphoguanylyl(3->5)guanosine + H+ | cytosol | - | k141_101_30 or k141_105_139 or k141_134_46 or k141_144_21 or k141_167_13 or k141_180_11 or k141_260_32 or k141_267_5 or k141_267_9 | -
Cinnamate dioxygenase | Trans-Cinnamate + H+ + Nicotinamide adenine dinucleotide - reduced + O2 => Cis-3-(3-carboxyethenyl)-3,5-cyclohexadiene-1,2-diol + Nicotinamide adenine dinucleotide | cytosol | 1.14.12.19 | k141_273_17 and k141_273_18 and k141_273_19 and k141_273_21 | -
2,3-dihydroxycinnamate dehydrogenase | Cis-3-(3-carboxyethenyl)-3,5-cyclohexadiene-1,2-diol + Nicotinamide adenine dinucleotide => 2,3-dihydroxicinnamic acid + H+ + Nicotinamide adenine dinucleotide - reduced | cytosol | 1.3.1.87 | k141_273_20 | -
Cytidine hydrolase | Cytidine + H2O => Cytosine + D-Ribose | cytosol | 3.2.2.3, 3.2.2.8 | k141_190_30 or k141_250_15 or k141_274_81 | -
2,3-diaminopropionate amonnia lyase | 2,3-diaminopropionate + H2O + H+ => 2 Ammonium + Pyruvate | cytosol | 4.3.1.15 | - | -
Diacetylchitobiose-6-phosphate hydrolase | Diacetylchitobiose-6-phosphate + H2O => N-Acetyl-D-glucosamine 6-phosphate + N-Acetyl-D-glucosamine | cytosol | - | k141_105_43 | -
2,5-diketo-D-gluconate reductase | 2,5-diketo-D-gluconate + H+ + Nicotinamide adenine dinucleotide phosphate - reduced => 2-Dehydro-L-gulonate + Nicotinamide adenine dinucleotide phosphate | cytosol | - | k141_125_24 or k141_258_91 | -
2-Dehydro-L-gulonate reductase to gluconate (NADH) | 2-Dehydro-L-gulonate + H+ + Nicotinamide adenine dinucleotide - reduced => D-Gluconate + Nicotinamide adenine dinucleotide | cytosol | - | k141_12_17 | -
2-Dehydro-L-gulonate reductase to gluconate (NADPH) | 2-Dehydro-L-gulonate + H+ + Nicotinamide adenine dinucleotide phosphate - reduced => D-Gluconate + Nicotinamide adenine dinucleotide phosphate | cytosol | - | k141_12_17 | -
2-dehydro-L-gulonate reductase (NADH) | 2-Dehydro-L-gulonate + H+ + Nicotinamide adenine dinucleotide - reduced => L-Idonate + Nicotinamide adenine dinucleotide | cytosol | - | k141_12_17 | -
2-dehydro-L-gulonate reductase (NADPH) | 2-Dehydro-L-gulonate + H+ + Nicotinamide adenine dinucleotide phosphate - reduced => L-Idonate + Nicotinamide adenine dinucleotide phosphate | cytosol | - | k141_12_17 | -
2,5-diketo-D-gluconate reductase (NADH) | 2,5-diketo-D-gluconate + H+ + Nicotinamide adenine dinucleotide - reduced => 5-Dehydro-D-gluconate + Nicotinamide adenine dinucleotide | cytosol | - | k141_12_17 | -
2,5-diketo-D-gluconate reductase (NADPH) | 2,5-diketo-D-gluconate + H+ + Nicotinamide adenine dinucleotide phosphate - reduced => 5-Dehydro-D-gluconate + Nicotinamide adenine dinucleotide phosphate | cytosol | 1.1.1.215 | k141_12_17 | -
Deoxyribokinase | ATP + Deoxyribose => 2-Deoxy-D-ribose 5-phosphate + ADP + H+ | cytosol | 2.7.1.15 | k141_198_26 or k141_71_6 | -
Deoxyribose-phosphate aldolase | 2-Deoxy-D-ribose 5-phosphate => Acetaldehyde + Glyceraldehyde 3-phosphate | cytosol | 4.1.2.4 | k141_137_31 | -
Phosphopentomutase 2 (deoxyribose) | 2-Deoxy-D-ribose 1-phosphate <=> 2-Deoxy-D-ribose 5-phosphate | cytosol | 5.4.2.7 | k141_137_29 | -
D(-)-tartrate dehydratase | D-tartrate => H2O + Oxaloacetate | cytosol | 4.2.1.81 | k141_182_1 or k141_46_79 or k141_72_112 | -
D-fructose 1-phosphate phosphatase | D-Fructose 1-phosphate + H2O => D-Fructose + Phosphate | cytosol | - | k141_100_76 or k141_101_106 or k141_191_12 or k141_72_34 | -
L-fucose isomerase | L-Fucose <=> L-fuculose | cytosol | 5.3.1.3 | k141_272_74 | -
L-fuculokinase | ATP + L-fuculose => ADP + L-Fuculose 1-phosphate + H+ | cytosol | 2.7.1.51 | k141_272_73 | -
Beta-fructofuranosidase | H2O + Sucrose 6-phosphate => D-Fructose + D-Glucose 6-phosphate | cytosol | 3.2.1.26 | - | -
Fructose-1-phosphate kinase | ATP + D-Fructose 1-phosphate => ADP + D-Fructose 1,6-bisphosphate + H+ | cytosol | 2.7.1.56 | k141_167_22 | -
Fructoselysine Kinase | ATP + Fructoselysine => ADP + Fructoselysine Phosphate + H+ | cytosol | - | - | -
Glycerol-2-phosphate phosphatase | Glycerol 2-phosphate + H2O => Glycerol + Phosphate | cytosol | 3.1.3.19 | k141_273_12 | -
Glycerol 2-phosphate phosphatase (periplasmic) | Glycerol 2-phosphate + H2O => Glycerol + Phosphate | periplasm | 3.1.3.19 | k141_238_35 or k141_89_17 | -
Galactarate dehydratase | D-Galactarate => 5-Dehydro-4-deoxy-D-glucarate + H2O | cytosol | 4.2.1.42 | k141_5_66 or k141_84_30 | -
5-dehydro-4-deoxyglucarate aldolase | 5-Dehydro-4-deoxy-D-glucarate => 2-Hydroxy-3-oxopropanoate + Pyruvate | cytosol | 4.1.2.20 | k141_84_28 | -
Hydroxypyruvate isomerase | Hydroxypyruvate <=> 2-Hydroxy-3-oxopropanoate | cytosol | 5.3.1.22 | k141_247_6 or k141_72_81 | -
Tartronate semialdehyde reductase | 2-Hydroxy-3-oxopropanoate + H+ + Nicotinamide adenine dinucleotide - reduced <=> (R)-Glycerate + Nicotinamide adenine dinucleotide | cytosol | 1.1.1.60 | k141_247_5 or k141_84_27 | -
L-galactonate oxidoreductase | L-Galactonate + Nicotinamide adenine dinucleotide => H+ + Nicotinamide adenine dinucleotide - reduced + D-Tagaturonate | cytosol | 1.1.1. | k141_137_54 | -
Glucuronate isomerase (D-galacturonate) | D-Galacturonate <=> D-Tagaturonate | cytosol | 5.3.1.12 | k141_219_6 | -
Tagaturonate reductase | D-Altronate + Nicotinamide adenine dinucleotide <=> H+ + Nicotinamide adenine dinucleotide - reduced + D-Tagaturonate | cytosol | 1.1.1.58 | k141_92_12 | -
Galactonate dehydratase | D-Galactonate => 2-Dehydro-3-deoxy-D-galactonate + H2O | cytosol | 4.2.1.140, 4.2.1.6 | k141_191_17 | -
2-dehydro-3-deoxygalactonokinase | 2-Dehydro-3-deoxy-D-galactonate + ATP => 2-Dehydro-3-deoxy-D-galactonate 6-phosphate + ADP + H+ | cytosol | 2.7.1.178, 2.7.1.58 | k141_191_15 | -
Aldose-1-epimerase | Beta D-Galactose => D-Galactose | periplasm | 5.1.3.3 | k141_100_7 | -
A-galactosidase (melibiose) | H2O + Melibiose => D-Galactose + D-Glucose | cytosol | 3.2.1.22 | k141_100_72 or k141_245_13 or k141_46_81 | -
Galactokinase | ATP + D-Galactose <=> ADP + Alpha-D-Galactose 1-phosphate + H+ | cytosol | 2.7.1.6 | k141_100_8 or k141_180_48 | -
Glucarate dehydratase | D-Glucarate => 5-Dehydro-4-deoxy-D-glucarate + H2O | cytosol | 4.2.1.40 | k141_272_88 or k141_272_89 | -
Galactitol-1-phosphate dehydrogenase | Galactitol 1-phosphate + Nicotinamide adenine dinucleotide <=> H+ + Nicotinamide adenine dinucleotide - reduced + D-Tagatose 6-phosphate | cytosol | 1.1.1.251 | k141_133_32 or k141_180_3 or k141_265_47 or k141_89_22 | -
Phosphofructokinase | ATP + D-Tagatose 6-phosphate => ADP + H+ + D-Tagatose 1,6-biphosphate | cytosol | 2.7.1.11, 2.7.1.144, 2.7.1.56 | k141_105_32 or k141_124_2 or k141_5_18 | -
3-phosphohydroxypyruvate phosphatase | 3-Phosphohydroxypyruvate + H2O => Hydroxypyruvate + Phosphate | cytosol | - | k141_105_121 | -
Hydroxypyruvate reductase (NADH) | H+ + Hydroxypyruvate + Nicotinamide adenine dinucleotide - reduced => (R)-Glycerate + Nicotinamide adenine dinucleotide | cytosol | 1.1.1.26, 1.1.1.29, 1.1.1.81 | k141_121_14 or k141_12_17 or k141_202_4 or k141_209_112 or k141_272_62 | -
Hydroxypyruvate reductase (NADPH) | H+ + Hydroxypyruvate + Nicotinamide adenine dinucleotide phosphate - reduced => (R)-Glycerate + Nicotinamide adenine dinucleotide phosphate | cytosol | 1.1.1.79, 1.1.1.81 | k141_121_14 or k141_12_17 or k141_209_112 | -
Myo-Inositol:oxygen oxidoreductase | Myo-Inositol + O2 <=> D-Glucuronate + H2O + H+ | cytosol | 1.13.99.1 | k141_195_154 | -
Glucuronate isomerase (D-glucuronate) | D-Glucuronate <=> D-Fructuronate | cytosol | 5.3.1.12 | k141_219_6 | -
Mannonate oxidoreductase | D-Mannonate + Nicotinamide adenine dinucleotide <=> D-Fructuronate + H+ + Nicotinamide adenine dinucleotide - reduced | cytosol | 1.1.1.57 | k141_14_13 or k141_92_39 | -
B-galactosidase | H2O + Lactose => D-Galactose + D-Glucose | cytosol | 3.2.1.108, 3.2.1.23 | k141_238_3 or k141_61_17 or k141_65_3 | -
B-galactosidase | H2O + Lactose => D-Galactose + D-Glucose | periplasm | 3.2.1.108, 3.2.1.23 | k141_61_17 | -
Lyxose isomerase | L-Lyxose => L-Xylulose | cytosol | 5.3.1.- | k141_5_4 | -
L-xylulokinase | ATP + L-Xylulose => ADP + H+ + L-Xylulose 5-phosphate | cytosol | 2.7.1.53 | k141_227_25 or k141_274_48 | -
Malate decarboxylating oxidoreductase (decarboxylating) | D-Malate + Nicotinamide adenine dinucleotide => CO2 + Nicotinamide adenine dinucleotide - reduced + Pyruvate | cytosol | 1.1.1.83 | k141_105_108 | -
2-O-alpha-mannosyl-6-phosphate-D-glycerate hydrolase | H2O + 2(alpha-D-Mannosyl-6-phosphate)-D-glycerate => (R)-Glycerate + D-Mannose 6-phosphate | cytosol | 3.2.1.170 | - | -
Mannose 6-phosphate phosphatase | H2O + D-Mannose 6-phosphate => D-Mannose + Phosphate | cytosol | - | k141_100_76 or k141_105_36 or k141_191_12 or k141_86_58 | -
Hexokinase (D-mannose:ATP) | ATP + D-Mannose => ADP + H+ + D-Mannose 6-phosphate | cytosol | 2.7.1.1, 2.7.1.7 | k141_209_26 or k141_238_46 | -
Phosphomannomutase | D-Mannose 1-phosphate <=> D-Mannose 6-phosphate | cytosol | 5.4.2.8 | k141_180_45 or k141_77_47 | -
1-O-Methyl-Beta-D-glucuronidase | H2O + 1-O-methyl-Beta-D-glucuronate => D-Glucuronate + Methanol | cytosol | - | k141_222_81 | -
Alcohol dehydrogenase (methanol) | Methanol + Nicotinamide adenine dinucleotide <=> Formaldehyde + H+ + Nicotinamide adenine dinucleotide - reduced | cytosol | 1.1.1.244 | k141_105_41 or k141_227_11 or k141_238_15 | -
D-mannonate hydrolyase | D-Mannonate => 2-Dehydro-3-deoxy-D-gluconate + H2O | cytosol | 4.2.1.8 | k141_14_12 | -
2-Oxobutanoate formate lyase | 2-Oxobutanoate + Coenzyme A => Formate + Propanoyl-CoA | cytosol | 2.3.1.54 | k141_110_15 or k141_273_60 or k141_52_6 or (k141_110_15 and k141_110_16) or (k141_110_16 and k141_5_56) or (k141_52_6 and k141_52_7) or (k141_52_7 and k141_84_19) or (k141_273_60 and k141_52_6 and k141_52_7) | -
Formyl-CoA Transferase | Formyl-CoA(4-) + Oxalate <=> Formate + Oxalyl-CoA | cytosol | 2.8.3.16 | k141_150_2 | -
Oxalyl-CoA decarboxylase | H+ + Oxalyl-CoA => CO2 + Formyl-CoA(4-) | cytosol | 4.1.1.8 | k141_150_3 | -
Ring 1,2-phenylacetyl-CoA epoxidase (NADPH) | H+ + Nicotinamide adenine dinucleotide phosphate - reduced + O2 + Phenylacetyl-CoA => H2O + Nicotinamide adenine dinucleotide phosphate + Ring 1,2-epoxyphenylacetyl-CoA | cytosol | - | k141_100_129 | -
Ring 1,2-epoxyphenylacetyl-CoA isomerase (oxepin-CoA forming) | Ring 1,2-epoxyphenylacetyl-CoA <=> 2-oxepin-2(3H)-ylideneacetyl-CoA | cytosol | - | k141_101_78 | -
Oxepin-CoA hydrolase/ 3-oxo-5,6-dehydrosuberyl-CoA semialdehyde dehydrogenase (NADP+) | 2-oxepin-2(3H)-ylideneacetyl-CoA + 2 H2O + Nicotinamide adenine dinucleotide phosphate => 3-oxo-5,6-dehydrosuberyl-CoA + 2 H+ + Nicotinamide adenine dinucleotide phosphate - reduced | cytosol | - | - | -
3-oxo-5,6-dehydrosuberyl-CoA thiolase | 3-oxo-5,6-dehydrosuberyl-CoA + Coenzyme A => 2,3-dehydroadipyl-CoA + Acetyl-CoA | cytosol | 2.3.1.223 | k141_86_90 or (k141_101_78 and k141_86_90) | -
2,3-dehydroadipyl-CoA hydratase | 2,3-dehydroadipyl-CoA + H2O <=> (3S)-3-Hydroxyadipyl-CoA | cytosol | 4.2.1.17 | k141_101_157 or k141_274_75 or k141_86_91 | -
Acetyl-CoA:acetoacetyl-CoA transferase | Acetoacetate + Acetyl-CoA => Acetoacetyl-CoA + Acetate | cytosol | 2.8.3.8, 2.8.3.9 | k141_222_2 or (k141_101_31 and k141_101_32) | -
Acetyl-CoA:hexanoate-CoA transferase | Acetyl-CoA + Hexanoate (n-C6:0) => Acetate + Hexanoyl-CoA (n-C6:0CoA) | cytosol | 2.8.3.8 | k141_101_31 and k141_101_32 | -
Phosphoglycolate phosphatase | 2-Phosphoglycolate + H2O => Glycolate + Phosphate | cytosol | 3.1.3.18 | k141_195_169 or k141_195_42 | -
Glycolate oxidase | Glycolate + Ubiquinone-8 => Glyoxylate + Ubiquinol-8 | cytosol | - | k141_51_46 or (k141_51_44 and k141_51_45 and k141_51_46) | -
Glycolate oxidase | Glycolate + Menaquinone 8 => Glyoxylate + Menaquinol 8 | cytosol | - | k141_51_46 or (k141_51_44 and k141_51_45 and k141_51_46) | -
Glycolate oxidase | 2-Demethylmenaquinone 8 + Glycolate => 2-Demethylmenaquinol 8 + Glyoxylate | cytosol | - | k141_51_46 or (k141_51_44 and k141_51_45 and k141_51_46) | -
Phytase (periplasm) | 6 H2O + Myo-Inositol hexakisphosphate => Myo-Inositol + 6 Phosphate | periplasm | - | k141_209_146 | -
Propane-1,2-diol:NADP+ 1-oxidoreductase | H+ + D-Lactaldehyde + Nicotinamide adenine dinucleotide phosphate - reduced => (R)-Propane-1,2-diol + Nicotinamide adenine dinucleotide phosphate | cytosol | 1.1.1 | k141_125_24 or k141_184_5 | -
Phenylpropanoate Dioxygenase | H+ + Nicotinamide adenine dinucleotide - reduced + O2 + Phenylpropanoate => Cis-3-(3-carboxyethyl)-3,5-cyclohexadiene-1,2-diol + Nicotinamide adenine dinucleotide | cytosol | 1.14.12.19 | k141_273_17 and k141_273_18 and k141_273_19 and k141_273_21 | -
2,3-dihydroxyphenylpropionate dehydrogenase | Cis-3-(3-carboxyethyl)-3,5-cyclohexadiene-1,2-diol + Nicotinamide adenine dinucleotide => 3-(2,3-Dihydroxyphenyl)propanoate + H+ + Nicotinamide adenine dinucleotide - reduced | cytosol | 1.3.1.87 | k141_273_20 | -
Ribose 5-phosphate phosphatase | H2O + Alpha-D-Ribose 5-phosphate => Phosphate + D-Ribose | periplasm | - | k141_238_35 or k141_89_17 | -
L-rhamnose isomerase | L-Rhamnose <=> L-Rhamnulose | cytosol | 5.3.1.14 | k141_5_4 | -
Rhamnulokinase | ATP + L-Rhamnulose => ADP + H+ + L-Rhamnulose 1-phosphate | cytosol | 2.7.1.5 | k141_5_5 | -
Ribulose-5-Phosphate Phosphatase | H2O + D-Ribulose 5-phosphate => Phosphate + D-Ribulose | cytosol | - | k141_101_106 | -
Sucrose hydrolyzing enzyme | H2O + Sucrose => D-Fructose + D-Glucose | cytosol | 2.4.1.10, 2.4.1.4, 2.4.1.9, 3.2.1.10, 3.2.1.20, 3.2.1.26, 3.2.1.48 | k141_213_12 | -
D Tagatose 1 phosphate kinase | ATP + D-Tagatose-1-phosphate => ADP + 3 H+ + D-Tagatose 1,6-biphosphate | cytosol | - | k141_105_32 | -
L(+)-tartrate dehydratase | L-tartrate => H2O + Oxaloacetate | cytosol | 4.2.1.32 | k141_65_17 and k141_65_18 | -
Taurine dioxygenase | 2-Oxoglutarate + O2 + Taurine => Aminoacetaldehyde + CO2 + H+ + Sulfite + Succinate | cytosol | 1.14.11.17 | k141_238_23 | -
Alpha,alpha-trehalase (periplasm) | H2O + Trehalose => 2 D-Glucose | periplasm | 3.2.1.28 | k141_90_19 | -
UDP-N-acetyl-D-galactosamine pyrophosphohydrolase (periplasm) | H2O + UDP-N-acetyl-D-galactosamine => N-Acetyl-D-galactosamine 1-phosphate + 2 H+ + UMP | periplasm | 3.6.1.45 | k141_197_3 | -
N-acetyl-D-galactosamine 1-phosphatase (periplasm) | N-Acetyl-D-galactosamine 1-phosphate + H2O => N-Acetyl-D-galactosamine + Phosphate | periplasm | 3.1.3.10 | - | -
UDP-N-acetyl-D-glucosamine pyrophosphohydrolase (periplasm) | H2O + UDP-N-acetyl-D-glucosamine => N-Acetyl-D-glucosamine 1-phosphate + 2 H+ + UMP | periplasm | 3.6.1.45 | k141_197_3 | -
UDPgalactose pyrophosphohydrolase | H2O + UDPgalactose => Alpha-D-Galactose 1-phosphate + 2 H+ + UMP | periplasm | 3.6.1.45 | k141_197_3 | -
D-galactose 1-phosphatase | Alpha-D-Galactose 1-phosphate + H2O => D-Galactose + Phosphate | periplasm | 3.1.3.94 | k141_209_133 | -
UDPglucose pyrophosphohydrolase | H2O + UDPglucose => D-Glucose 1-phosphate + 2 H+ + UMP | periplasm | 3.6.1.45, 3.6.1.8, 3.6.1.9 | k141_197_3 | -
UDP-D-glucuronate pyrophosphohydrolase (periplasm) | H2O + UDP-D-glucuronate => D-Glucuronate 1-phosphate + 2 H+ + UMP | periplasm | - | k141_197_3 | -
Uridine hydrolase | H2O + Uridine => D-Ribose + Uracil | cytosol | 3.2.2.3 | k141_190_30 or k141_250_15 or k141_274_81 | -
Acyl-CoA dehydrogenase (pentanoyl-CoA) | Flavin adenine dinucleotide oxidized + Pentanoyl-CoA <=> Flavin adenine dinucleotide reduced + Pent-2-enoyl-CoA | cytosol | - | k141_258_80 or k141_274_72 | -
Xylose isomerase | D-Xylose <=> D-Xylulose | cytosol | 5.3.1.5 | k141_12_31 | -
Xylulokinase | ATP + D-Xylulose => ADP + H+ + D-Xylulose 5-phosphate | cytosol | 2.7.1.17 | k141_12_30 or k141_274_48 | -
Gamma-glutamyl-gamma aminobutyric acid dehydrogenase | Gamma-glutamyl-gamma-butyraldehyde + H2O + Nicotinamide adenine dinucleotide phosphate <=> Gamma-glutamyl-gamma aminobutyric acid + 2 H+ + Nicotinamide adenine dinucleotide phosphate - reduced | cytosol | 1.2.1.- | k141_260_51 | -
Gamma-glutamyl-gamma-aminobutyric acid hydrolase | Gamma-glutamyl-gamma aminobutyric acid + H2O => 4-Aminobutanoate + L-Glutamate | cytosol | 3.5.1.94 | k141_260_49 | -
Gamma glutamyl putrescine synthase | ATP + L-Glutamate + Putrescine => ADP + Gamma-glutamyl-putrescine + H+ + Phosphate | cytosol | 6.3.1.11 | k141_260_48 | -
Gamma glutamyl putrescine oxidase | Gamma-glutamyl-putrescine + H2O + O2 => Gamma-glutamyl-gamma-butyraldehyde + Hydrogen peroxide + Ammonium | cytosol | - | k141_260_52 | -